NP_bin_8_pep (JianfengLiu1/Biohydrogen_GEMs_iMeta): Exchange and demand reactions
Organism: an organism or community that the file does not name
2 reactions.

Boundary reactions, extracellular space, both ways: Propanoyl phosphate.
Boundary reactions, cytosol, leaves the system: Lipoate (protein bound).